Terpenoid backbone biosynthesis in Buchnera aphidicola subsp. Acyrthosiphon pisum (strain TLW03)
Subsystem of Path2Models BMID000000141053, a genome-scale metabolic model of Buchnera aphidicola subsp. Acyrthosiphon pisum (strain TLW03). It holds 13 reactions and 15 genes.
The model assigns no subsystems; reactions are grouped by the KEGG pathway of their KEGG reaction, so a group may be only a fragment of its pathway. Arrows are two-way because the pipeline did not curate directions.

- H(+) + pyruvate + D-glyceraldehyde 3-phosphate ⇌ CO(2) + 1-deoxy-D-xylulose 5-phosphate(2-) in the intracellular. 1-Deoxy-D-xylulose-5-phosphate pyruvate-lyase (carboxylating) (EC 2.2.1.7), encoded by CWQ_02495 or MetaCyc_BU464_MONOMER. KEGG R05636.
- H(+) + NADPH + 1-deoxy-D-xylulose 5-phosphate(2-) ⇌ 2-C-methyl-D-erythritol 4-phosphate(2-) + NADP(+) in the intracellular. 1-Deoxy-D-xylulose-5-phosphate isomeroreductase (EC 1.1.1.267), encoded by CWQ_01270 or MetaCyc_BU235_MONOMER. KEGG R05688.
- H(+) + diphosphate(3-) + 4-CDP-2-C-methyl-D-erythritol(2-) ⇌ H(+) + 2-C-methyl-D-erythritol 4-phosphate(2-) + CTP(3-) in the intracellular. CTP: 2-C-Methyl-D-erythritol 4-phosphate cytidylyltransferase (EC 2.7.7.60), encoded by CWQ_02240. KEGG R05633.
- Dimethylallyl diphosphate + H2O + NADP(+) ⇌ H(+) + NADPH + 1-hydroxy-2-methyl-2-(E)-butenyl 4-diphosphate in the intracellular. dimethyallyl diphosphate:NADP+ oxidoreductase (EC 1.17.1.2), encoded by CWQ_00785 or MetaCyc_BU147_MONOMER. KEGG R07219.
- H(+) + 2-C-methyl-D-erythritol 2,4-cyclic diphosphate(2-) + 2 reduced ferredoxin ⇌ 2 oxidized ferredoxin + H2O + 1-hydroxy-2-methyl-2-(E)-butenyl 4-diphosphate in the intracellular. (E)-4-hydroxy-3-methylbut-2-en-1-yl-diphosphate:oxidized ferredoxin oxidoreductase (hydrating) (EC 1.17.7.1), encoded by CWQ_01530 or MetaCyc_BU287_MONOMER. KEGG R08689.
- Dimethylallyl diphosphate + H2O + NAD(+) ⇌ H(+) + NADH(2-) + 1-hydroxy-2-methyl-2-(E)-butenyl 4-diphosphate in the intracellular. R08210 (EC 1.17.1.2), encoded by CWQ_00785. KEGG R08210.
- H2O + NADP(+) + Isopentenyl diphosphate ⇌ H(+) + NADPH + 1-hydroxy-2-methyl-2-(E)-butenyl 4-diphosphate in the intracellular. isopentenyl-diphosphate:NAD(P)+ oxidoreductase (EC 1.17.1.2), encoded by CWQ_00785 or MetaCyc_BU147_MONOMER. KEGG R05884.
- H2O + NAD(+) + Isopentenyl diphosphate ⇌ H(+) + NADH(2-) + 1-hydroxy-2-methyl-2-(E)-butenyl 4-diphosphate in the intracellular. isopentenyl-diphosphate:NAD+ oxidoreductase (EC 1.17.1.2), encoded by CWQ_00785. KEGG R08209.
- H(+) + 4-CDP-2-C-methyl-D-erythritol 2-phosphate + ADP ⇌ 4-CDP-2-C-methyl-D-erythritol(2-) + ATP in the intracellular. ATP:4-(Cytidine 5'-diphospho)-2-C-methyl-D-erythritol 2-phosphotransferase (EC 2.7.1.148), encoded by CWQ_00900. KEGG R05634.
- 4-CDP-2-C-methyl-D-erythritol 2-phosphate ⇌ 2-C-methyl-D-erythritol 2,4-cyclic diphosphate(2-) + CMP in the intracellular. 2-Phospho-4-(cytidine 5'-diphospho)-2-C-methyl-D-erythritol CMP-lyase (cyclizing) (EC 4.6.1.12), encoded by CWQ_02235 or MetaCyc_BU419_MONOMER. KEGG R05637.
- Dimethylallyl diphosphate + Isopentenyl diphosphate ⇌ Geranyl diphosphate + diphosphate(3-) in the intracellular. GPPSYN-RXN (EC 2.5.1.1, 2.5.1.10, 2.5.1.29), encoded by CWQ_02500 or MetaCyc_BU465_MONOMER. KEGG R01658.
- Geranyl diphosphate + Isopentenyl diphosphate ⇌ diphosphate(3-) + Farnesyl diphosphate in the intracellular. Geranyl-diphosphate:isopentenyl-diphosphate geranyltrans-transferase (EC 2.5.1.1, 2.5.1.10, 2.5.1.29), encoded by CWQ_02500 or MetaCyc_BU465_MONOMER. KEGG R02003.
- Farnesyl diphosphate + 8 Isopentenyl diphosphate ⇌ 8 diphosphate(3-) + Undecaprenyl diphosphate in the intracellular. (2E,6E)-farnesyl-diphosphate:isopentenyl-diphosphate cistransferase (adding 8 isopentenyl units) (EC 2.5.1.31), encoded by CWQ_01275. KEGG R06447.